Phosphatidylethanolamine Biosynthesis PE(22:0/22:5(4Z,7Z,10Z,13Z,19Z)-O(16,17)) (SMP0127563, PW129182)

Organism: Homo sapiens
Category: Metabolite Pathway / Metabolic

Reactions among these elements:
1. Ethanolamine + Adenosine triphosphate => O-Phosphoethanolamine + Adenosine diphosphate + Hydrogen Ion; enzyme: Choline/ethanolamine kinase (CHKA)
2. Cytidine triphosphate + O-Phosphoethanolamine => Pyrophosphate + CDP-ethanolamine; enzyme: Ethanolamine-phosphate cytidylyltransferase (PCYT2)

Proteins:
Choline/ethanolamine kinase (CHKB, Q9Y259); Ethanolamine-phosphate cytidylyltransferase (PCYT2, Q99447); PhosphatidylSerine SYnthase; Choline/EthanolaminePhosphoTransferase

Genes in the diagram:
CHKA, PTDSS1, PISD, CEPT1

Metabolites:
Adenosine diphosphate; Adenosine triphosphate; Carbon dioxide; CDP-ethanolamine; Choline; Cytidine monophosphate; Cytidine triphosphate; Ethanolamine; Hydrogen Ion; L-Serine; O-Phosphoethanolamine; Phosphatidylcholine; Pyrophosphate

Summary:
Phosphatidylethanolamines (PE) are a class of phospholipids that incorporate a phosphoric acid headgroup into a diacylglycerol backbone. They are the second most abundant phospholipid in eukaryotic cell membranes, and contrary to phosphatidylcholine, it is concentrated with phosphatidylserine in the cell membrane's inner leaflet. In Homo sapiens, there exist two phosphatidylethanolamine biosynthesis pathways. In the visualization, all enzymes that are dark green in colour are membrane-localized. The first pathway synthesizes phosphatidylethanolamine from ethanolamine via the Kennedy pathway. First, the cytosol-localized enzyme choline/ethanolamine kinase catalyzes the conversion of choline into phosphocholine. Second, choline-phosphate cytidylyltransferase, localized to the endoplasmic reticulum membrane, catalyzes the conversion of phosphocholine to CDP-choline. Last, choline/ethanolaminephosphotransferase catalyzes phosphatidylcholine biosynthesis from CDP-choline. It requires either magnesium or manganese ions as cofactors. Phosphatidylethanolamine is also synthesized from phosphatidylserine at the mitochondrial inner membrane by phosphatidylserine decarboxylase. Phosphatidylserine, itself, is synthesized using a base-exchange reaction with phosphatidylcholine. This reaction is catalyzed by phosphatidylserine synthase which is located in the endoplasmic reticulum membrane.

References:
PMID 22791820, PMID 10893425, PMID 19915674, PMID 1618328, PMID 16554811, PMID 15489334, PMID 9083101, PMID 14702039